One subsystem of AGORA2 Bacillus cereus 95, a genome-scale metabolic model of Bacillus cereus 95, version 2.01: 3 reactions and 23 genes.

1. Superoxide Dismutase, EC 1.15.1.1
   2 H+ + 2 superoxide => Hydrogen peroxide + O2  (cytosol)
   Genes: (BCERE0016_RS26930 or BCERE0016_RS21220) or BCERE0016_RS24475

2. hydrogen peroxide reductase (thioredoxin), EC 1.11.1.7
   Hydrogen peroxide + Reduced thioredoxin => 2 H2O + Oxidized thioredoxin  (cytosol)
   Genes: WP_000634879.1 or BCERE0016_RS07055 or WP_001053279.1 or BCERE0016_RS10680 or BCERE0016_RS22470 or BCERE0016_RS10495 or WP_000842726.1 or BCERE0016_RS25145 or BCERE0016_RS11370 or BCERE0016_RS28490 or BCERE0016_RS01505 or BCERE0016_RS04250

3. Hydrogen-Peroxide:Hydrogen-Peroxide Oxidoreductase Ec:1.11.1.6
   2 Hydrogen peroxide => 2 H2O + O2  (cytosol)
   Genes: (BCERE0016_RS15425 or BCERE0016_RS03845 or WP_000504442.1 or WP_000829759.1 or BCERE0016_RS15205 or WP_001069158.1 or BCERE0016_RS05815 or WP_000500339.1) or (WP_000500339.1 or WP_000504442.1 or BCERE0016_RS03845 or BCERE0016_RS15425 or BCERE0016_RS05815 or WP_001069158.1 or WP_000829759.1 or BCERE0016_RS15205)

Genes: BCERE0016_RS26930, BCERE0016_RS21220, BCERE0016_RS24475, WP_000634879.1, BCERE0016_RS07055, WP_001053279.1, BCERE0016_RS10680, BCERE0016_RS22470, BCERE0016_RS10495, WP_000842726.1, BCERE0016_RS25145, BCERE0016_RS11370, BCERE0016_RS28490, BCERE0016_RS01505, BCERE0016_RS04250, BCERE0016_RS15425, BCERE0016_RS03845, WP_000504442.1, WP_000829759.1, BCERE0016_RS15205, WP_001069158.1, BCERE0016_RS05815, WP_000500339.1

Subsystem: ROS detoxification